Pathway: Ubiquinone and other terpenoid-quinone biosynthesis - Thalassospira sp. B30-1
KEGG pathway thad00130
Organism: Thalassospira sp. B30-1 (Prokaryotes > Bacteria > Alphaproteobacteria > Thalassospira)
Projected from a reference pathway through KEGG orthologs, so not all of it need apply to this organism.
Only part of this genome's gene assignments is listed here.
Class: Metabolism > Metabolism of cofactors and vitamins

Ubiquinone (UQ), also called coenzyme Q, and plastoquinone (PQ) are electron carriers in oxidative phosphorylation and photosynthesis, respectively. The quinoid nucleus of ubiquinone is derived from the shikimate pathway; 4-hydroxybenzoate is directly formed from chorismate in bacteria, while it can be formed from either chorismate or tyrosine in yeast. The following biosynthesis of terpenoid moiety involves reactions of prenylation, decarboxylation, and three hydroxylations alternating with three methylations. The order of these reactions are somewhat different between bacteria and yeast. Phylloquinone (vitamin K1), menaquinone (vitamin K2), and tocopherol (vitamin E) are fat-soluble vitamins. Phylloquinone is a compound present in all photosynthetic plants serving as a cofactor for photosystem I-mediated electron transport. Menaquinone is an obligatory component of the electron-transfer pathway in bacteria.

Reactions
- 2-Methoxy-6-all-trans-polyprenyl-1,4-benzoquinol => 5-Methoxy-2-methyl-3-(all-trans-polyprenyl)benzene-1,4-diol. S-Adenosyl-L-methionine + 2-Methoxy-6-all-trans-polyprenyl-1,4-benzoquinol <=> S-Adenosyl-L-homocysteine + 5-Methoxy-2-methyl-3-(all-trans-polyprenyl)benzene-1,4-diol (R09737, EC 2.1.1.201). Catalysed by demethylmenaquinone methyltransferase / 2-methoxy-6-polyprenyl-1,4-benzoquinol methylase: ubiE (IT971_00535).
- Demethylmenaquinol => Menaquinol. Demethylmenaquinol + S-Adenosyl-L-methionine <=> Menaquinol + S-Adenosyl-L-homocysteine (R09736, EC 2.1.1.163). Catalysed by demethylmenaquinone methyltransferase / 2-methoxy-6-polyprenyl-1,4-benzoquinol methylase: ubiE.
- 2-Polyprenyl-6-hydroxyphenol => 2-Polyprenyl-6-methoxyphenol. 2-Polyprenyl-6-hydroxyphenol + S-Adenosyl-L-methionine <=> 2-Polyprenyl-6-methoxyphenol + S-Adenosyl-L-homocysteine (R08769, EC 2.1.1.222). Catalysed by 2-polyprenyl-6-hydroxyphenyl methylase / 3-demethylubiquinone-9 3-methyltransferase: ubiG (IT971_15740).
- 3-Demethylubiquinol => Ubiquinol. S-Adenosyl-L-methionine + 3-Demethylubiquinol <=> S-Adenosyl-L-homocysteine + Ubiquinol (R12657, EC 2.1.1.64). Catalysed by 2-polyprenyl-6-hydroxyphenyl methylase / 3-demethylubiquinone-9 3-methyltransferase: ubiG.
- Phylloquinone => Phylloquinol. Phylloquinone + NADH + H+ <=> Phylloquinol + NAD+ (R03816, EC 1.6.5.2). Catalysed by NAD(P)H dehydrogenase (quinone): wrbA (IT971_03820).
- Menaquinone => Menaquinol. Menaquinone + H+ + NADH <=> Menaquinol + NAD+ (R02964, EC 1.6.5.2). Catalysed by NAD(P)H dehydrogenase (quinone): wrbA.
- 3-(4-Hydroxyphenyl)pyruvate => Homogentisate. 3-(4-Hydroxyphenyl)pyruvate + Oxygen <=> Homogentisate + CO2 (R02521, EC 1.13.11.27). Catalysed by 4-hydroxyphenylpyruvate dioxygenase: hppD (IT971_02155).
- 2-Polyprenyl-6-methoxy-1,4-benzoquinone + S-Adenosyl-L-methionine <=> 2-Polyprenyl-3-methyl-6-methoxy-1,4-benzoquinone + S-Adenosyl-L-homocysteine (R08774). Catalysed by demethylmenaquinone methyltransferase / 2-methoxy-6-polyprenyl-1,4-benzoquinol methylase: ubiE.
